Pathway: Sulfur cycle - Papilio polytes (common Mormon)
KEGG pathway ppot01320
Organism: Papilio polytes (common Mormon) (Eukaryotes > Animals > Insects > Lepidoptera)
Derived from the reference map by orthology, which does not show that the pathway is active here.
Class: Pathway map

Reactions:
  Sulfate => Adenylyl sulfate. ATP + Sulfate <=> Diphosphate + Adenylyl sulfate (R00529, EC 2.7.7.4). Catalysed by 3'-phosphoadenosine 5'-phosphosulfate synthase: Papss (106101957).
  Adenylyl sulfate => 3'-Phosphoadenylyl sulfate. ATP + Adenylyl sulfate <=> ADP + 3'-Phosphoadenylyl sulfate (R00509, EC 2.7.1.25). Catalysed by 3'-phosphoadenosine 5'-phosphosulfate synthase: Papss.
  Hydrogen sulfide => L-Cysteine. O-Acetyl-L-serine + Hydrogen sulfide <=> L-Cysteine + Acetate (R00897, EC 2.5.1.47). Catalysed by cysteine synthase: 106104579, 106104687.
